One subsystem of unknown_taxon_SEED_model (freiburgermsu/CommScores), a genome-scale metabolic model of an organism or community that the file does not name: 15 reactions and 51 genes.
The model file names no subsystems; reactions are grouped by the subsystem or pathway that their identifiers have in BiGG, VMH, KEGG or MetaCyc, so a group may be only a fragment of its pathway.

1. Glycerate NAD plus oxidoreductase, EC 1.1.1.60
   NAD + Glycerate ⇌ NADH + H+ + Tartronate semialdehyde  (cytosol)
   Genes: PH_S13_assembly.RAST.CDS.2655 or PH_S13_assembly.RAST.CDS.2655_mRNA or PH_S13_assembly.RAST.CDS.5863 or PH_S13_assembly.RAST.CDS.5863_mRNA

2. hydroxypyruvate aldose ketose isomerase, EC 5.3.1.22
   Hydroxypyruvate ⇌ Tartronate semialdehyde  (cytosol)
   Genes: PH_S13_assembly.RAST.CDS.5862 or PH_S13_assembly.RAST.CDS.5862_mRNA

3. Glycerate NADP plus oxidoreductase, EC 1.1.1.60
   NADP + Glycerate ⇌ NADPH + H+ + Tartronate semialdehyde  (cytosol)
   Genes: PH_S13_assembly.RAST.CDS.2655 or PH_S13_assembly.RAST.CDS.2655_mRNA or PH_S13_assembly.RAST.CDS.5863 or PH_S13_assembly.RAST.CDS.5863_mRNA

4. isocitrate glyoxylate lyase succinate forming, EC 4.1.3.1
   Isocitrate → Succinate + Glyoxalate  (cytosol)
   Genes: PH_S13_assembly.RAST.CDS.935 or PH_S13_assembly.RAST.CDS.935_mRNA

5. Glycolate:NADP+ oxidoreductase, EC 1.1.1.26, 1.1.1.79
   NADPH + Glyoxalate + H+ → NADP + Glycolate  (cytosol)
   Genes: PH_S13_assembly.RAST.CDS.3856 or PH_S13_assembly.RAST.CDS.3856

6. Glycolate oxygen 2 oxidoreductase, EC 1.1.3.15
   O2 + Glycolate → H2O2 + Glyoxalate  (cytosol)
   Genes: PH_S13_assembly.RAST.CDS.4

7. Glycolate:NAD+ oxidoreductase, EC 1.1.1.26, 1.1.1.29, 1.1.99.14
   NADH + Glyoxalate + H+ → NAD + Glycolate  (cytosol)
   Genes: PH_S13_assembly.RAST.CDS.3856

8. glyoxylate carboxy lyase dimerizing tartronate semialdehyde forming, EC 4.1.1.47
   2 Glyoxalate + H+ → CO2 + Tartronate semialdehyde  (cytosol)
   Genes: PH_S13_assembly.RAST.CDS.5860 or PH_S13_assembly.RAST.CDS.5860_mRNA

9. 4 hydroxy 2 oxoglutarate glyoxylate lyase pyruvate forming, EC 4.1.3.16, 4.1.3.42
   4-Hydroxy-2-oxoglutarate ⇌ Pyruvate + Glyoxalate  (cytosol)
   Genes: PH_S13_assembly.RAST.CDS.5732 and PH_S13_assembly.RAST.CDS.5732

10. hydrogen-peroxide:hydrogen-peroxide oxidoreductase, EC 1.11.1.21, 1.11.1.6
   2 H2O + O2 → 2 H2O2  (cytosol)
   Genes: (PH_S13_assembly.RAST.CDS.5072 or PH_S13_assembly.RAST.CDS.5072_mRNA) or (PH_S13_assembly.RAST.CDS.4260 or PH_S13_assembly.RAST.CDS.4260_mRNA) or (PH_S13_assembly.RAST.CDS.726 or PH_S13_assembly.RAST.CDS.726_mRNA)

11. 10-Formyltetrahydrofolate amidohydrolase, EC 3.5.1.10
   H2O + 10-Formyltetrahydrofolate → Formate + H+ + Tetrahydrofolate  (cytosol)
   Genes: PH_S13_assembly.RAST.CDS.3549 or PH_S13_assembly.RAST.CDS.3549_mRNA or PH_S13_assembly.RAST.CDS.5655 or PH_S13_assembly.RAST.CDS.5655_mRNA

12. Formate:NAD+ oxidoreductase, EC 1.17.1.9, 1.2.1.2
   NAD + Formate → NADH + CO2  (cytosol)
   Genes: (PH_S13_assembly.RAST.CDS.2332 or PH_S13_assembly.RAST.CDS.2332_mRNA) and (PH_S13_assembly.RAST.CDS.2789 or PH_S13_assembly.RAST.CDS.2789_mRNA) and (PH_S13_assembly.RAST.CDS.2790 or PH_S13_assembly.RAST.CDS.2791) and (PH_S13_assembly.RAST.CDS.2335 or PH_S13_assembly.RAST.CDS.2335_mRNA) and (PH_S13_assembly.RAST.CDS.1386 or PH_S13_assembly.RAST.CDS.1386_mRNA or PH_S13_assembly.RAST.CDS.206 or PH_S13_assembly.RAST.CDS.206_mRNA) and (PH_S13_assembly.RAST.CDS.2333 or PH_S13_assembly.RAST.CDS.2333_mRNA) and (PH_S13_assembly.RAST.CDS.2788 or PH_S13_assembly.RAST.CDS.2788_mRNA) and (PH_S13_assembly.RAST.CDS.2334 or PH_S13_assembly.RAST.CDS.2334_mRNA)

13. L-Glutamate:ferredoxin oxidoreductase (transaminating), EC 1.4.7.1
   2 L-Glutamate + 2 Oxidizedferredoxin ⇌ 2-Oxoglutarate + L-Glutamine + 2 H+ + 2 Reducedferredoxin  (cytosol)
   Genes: PH_S13_assembly.RAST.CDS.2229 or PH_S13_assembly.RAST.CDS.2229_mRNA

14. 2-Phosphoglycolate phosphohydrolase, EC 3.1.3.18
   H2O + 2-Phosphoglycolate → Phosphate + Glycolate  (cytosol)
   Genes: (PH_S13_assembly.RAST.CDS.5096 or PH_S13_assembly.RAST.CDS.5096_mRNA or PH_S13_assembly.RAST.CDS.6107 or PH_S13_assembly.RAST.CDS.6107_mRNA) or (PH_S13_assembly.RAST.CDS.4855 or PH_S13_assembly.RAST.CDS.4855_mRNA) or (PH_S13_assembly.RAST.CDS.4791 or PH_S13_assembly.RAST.CDS.4791_mRNA)

15. glycolaldehyde:NAD+ oxidoreductase, EC 1.2.1.21
   H2O + NAD + Glycolaldehyde → NADH + 2 H+ + Glycolate  (cytosol)
   Genes: unknown gene

Subsystem: Glyoxylate and dicarboxylate metabolism